Path2Models BMID000000140975: Glycolysis / Gluconeogenesis
Organism: Thermosynechococcus elongatus (strain BP-1)
36 reactions and 33 genes.
The model assigns no subsystems; reactions are grouped by the KEGG pathway of their KEGG reaction, so a group may be only a fragment of its pathway. Arrows are two-way because the pipeline did not curate directions.

- D-fructofuranose 1,6-bisphosphate(4-) <-> D-glyceraldehyde 3-phosphate + glycerone phosphate in the intracellular. D-fructose-1,6-bisphosphate D-glyceraldehyde-3-phosphate-lyase (glycerone-phosphate-forming) (EC 4.1.2.13), encoded by tlr0376.
- H(+) + NADH(2-) + 3-phosphonato-D-glyceroyl phosphate(4-) <-> D-glyceraldehyde 3-phosphate + NAD(+) + phosphate in the intracellular. D-glyceraldehyde-3-phosphate:NAD+ oxidoreductase (phosphorylating) (EC 1.2.1.12, 1.2.1.13, 1.2.1.59), encoded by tll0043 or tll1466.
- glycerone phosphate <-> D-glyceraldehyde 3-phosphate in the intracellular. D-glyceraldehyde-3-phosphate aldose-ketose-isomerase (EC 5.3.1.1), encoded by tlr0966.
- H(+) + 3-phosphonato-D-glyceroyl phosphate(4-) + NADPH <-> NADP(+) + D-glyceraldehyde 3-phosphate + phosphate in the intracellular. D-glyceraldehyde-3-phosphate:NADP+ oxidoreductase (phosphorylating) (EC 1.2.1.13, 1.2.1.59), encoded by tll1466 or tll0043.
- H(+) + NADPH + acetaldehyde <-> ethanol + NADP(+) in the intracellular. Ethanol:NADP+ oxidoreductase (EC 1.1.1.1, 1.1.1.184, 1.1.1.191, 1.1.1.2, 1.1.1.21, 1.1.1.215, 1.1.1.263, 1.1.1.265, 1.1.1.283, 1.1.1.71, 1.1.1.72, 1.1.1.79, 1.1.1.91), encoded by tlr0227.
- H(+) + NADH(2-) + acetaldehyde <-> ethanol + NAD(+) in the intracellular. ethanol:NAD+ oxidoreductase (EC 1.1.1.1, 1.1.1.6, 1.1.1.71, 1.1.1.78), encoded by tlr0227.
- 2 H(+) + 2 ferrocytochrome c + acetaldehyde <-> 2 ferricytochrome c + ethanol in the intracellular. ethanol:cytochrome c oxidoreductase (EC 1.1.2.8), encoded by tlr0227.
- 2 H(+) + 2 a reduced cytochrome cL + acetaldehyde <-> ethanol + 2 Cytochrome cL in the intracellular. ethanol:cytochrome c oxidoreductase (EC 1.1.2.7), encoded by tlr0227.
- H(+) + NADH(2-) + Enzyme N6-(lipoyl)lysine <-> dihydrolipoylprotein + NAD(+) in the intracellular. enzyme N6-(dihydrolipoyl)lysine:NAD+ oxidoreductase (EC 1.8.1.4), encoded by tll0868 or tll0204 or tll1299 or tlr1169.
- dihydrolipoylprotein + acetyl-CoA(4-) <-> CoA + [Dihydrolipoyllysine-residue acetyltransferase] S-acetyldihydrolipoyllysine in the intracellular. acetyl-CoA:enzyme N6-(dihydrolipoyl)lysine S-acetyltransferase (EC 2.3.1.12), encoded by tll1299 or tll0204 or tll0868 or tlr1169.
- H(+) + [Dihydrolipoyllysine-residue acetyltransferase] S-acetyldihydrolipoyllysine + Thiamine diphosphate <-> 2-Hydroxyethyl-ThPP + Enzyme N6-(lipoyl)lysine in the intracellular. R03270 (EC 1.2.4.1), encoded by tll0204 or tlr1169 or tll0868 or tll1299.
- H(+) + H(+) + pyruvate + Thiamine diphosphate <-> CO(2) + 2-Hydroxyethyl-ThPP in the intracellular. pyruvate:thiamin diphosphate acetaldehydetransferase (decarboxylating) (EC 1.2.4.1, 2.2.1.6, 4.1.1.1), encoded by tll0204 or tlr1169 or tll0880 or tll1824 or tlr1296 or tll0868 or tll1299.
- H(+) + CO(2) + reduced ferredoxin + acetyl-CoA(4-) <-> CoA + oxidized ferredoxin + pyruvate in the intracellular. pyruvate:ferredoxin 2-oxidoreductase (CoA-acetylating) (EC 1.2.7.-, 1.2.7.1), encoded by tll0204 or tll0868 or tll0990 or tll1299 or tlr1169.
- pyruvate + ATP <-> H(+) + ADP + phosphoenolpyruvate in the intracellular. ATP:pyruvate 2-O-phosphotransferase (EC 2.7.1.40), encoded by tll2275 or tlr0516 or tlr0267 or tll0583 or tlr0765.
- H2O + phosphoenolpyruvate <-> 2-phospho-D-glycerate in the intracellular. 2-phospho-D-glycerate hydro-lyase (phosphoenolpyruvate-forming) (EC 4.2.1.11), encoded by tlr0658.
- 3-phospho-D-glycerate <-> 2-phospho-D-glycerate in the intracellular. 2-Phospho-D-glycerate 2,3-phosphomutase (EC 5.4.2.1, 5.4.2.4), encoded by tll0390 or tlr0151 or tlr1228 or tlr1532.
- CO(2) + ADP + phosphoenolpyruvate <-> ATP + oxaloacetate in the intracellular. ATP:oxaloacetate carboxy-lyase (transphosphorylating;phosphoenolpyruvate-forming) (EC 4.1.1.49), encoded by tll1912.
- H(+) + oxaloacetate + GTP <-> CO(2) + GDP(2-) + phosphoenolpyruvate in the intracellular. GTP:oxaloacetate carboxy-lyase (adding GTP;phosphoenolpyruvate-forming) (EC 4.1.1.32), encoded by tll1912.
- H(+) + CO(2) + phosphoenolpyruvate + IDP <-> ITP(3-) + oxaloacetate in the intracellular. ITP:oxaloacetate carboxy-lyase (adding ITP; phosphoenolpyruvate-forming) (EC 4.1.1.32, 4.1.1.49), encoded by tll1912.
- H(+) + D-fructofuranose 1,6-bisphosphate(4-) + ADP <-> ATP + beta-D-fructofuranose 6-phosphate(2-) in the intracellular. ATP:D-fructose-6-phosphate 1-phosphotransferase (EC 2.7.1.11), encoded by tll1316 or tll0541 or tll1276.
- H2O + D-fructofuranose 1,6-bisphosphate(4-) <-> beta-D-fructofuranose 6-phosphate(2-) + phosphate in the intracellular. D-Fructose-1,6-bisphosphate 1-phosphohydrolase (EC 3.1.3.11), encoded by tll0541 or tll1276 or tll1316.
- beta-D-fructofuranose 6-phosphate(2-) <-> alpha-D-glucose 6-phosphate(2-) in the intracellular. alpha-D-Glucose 6-phosphate ketol-isomerase (EC 5.3.1.9), encoded by tll0717.
- alpha-D-glucose 6-phosphate(2-) <-> alpha-D-glucose 1-phosphate(2-) in the intracellular. alpha-D-Glucose 1-phosphate 1,6-phosphomutase (EC 5.4.2.10, 5.4.2.2, 5.4.2.5, 5.4.2.6, 5.4.2.8), encoded by tlr1976.
- alpha-D-glucose 6-phosphate(2-) <-> beta-D-glucose 6-phosphate(2-) in the intracellular. alpha-D-Glucose 6-phosphate ketol-isomerase (EC 5.1.3.15, 5.3.1.9), encoded by tll0717.
- beta-D-fructofuranose 6-phosphate(2-) <-> beta-D-glucose 6-phosphate(2-) in the intracellular. D-glucose-6-phosphate aldose-ketose-isomerase (EC 5.3.1.9), encoded by tll0717.
- H(+) + beta-D-glucose 6-phosphate(2-) + ADP <-> beta-D-glucose + ATP in the intracellular. ATP:beta-D-glucose 6-phosphotransferase (EC 2.7.1.1, 2.7.1.2), encoded by tll1495 or tlr2355.
- beta-D-glucose + an oligophosphate <-> an oligophosphate + beta-D-glucose 6-phosphate(2-) in the intracellular. Polyphosphate:D-glucose 6-phosphotransferase (EC 2.7.1.63), encoded by tll1495 or tlr2355.
- an oligophosphate + alpha-D-glucose <-> an oligophosphate + alpha-D-glucose 6-phosphate(2-) in the intracellular. Polyphosphate:D-glucose 6-phosphotransferase (EC 2.7.1.63), encoded by tll1495 or tlr2355.
- H(+) + alpha-D-glucose 6-phosphate(2-) + ADP <-> ATP + alpha-D-glucose in the intracellular. ATP:alpha-D-glucose 6-phosphotransferase (EC 2.7.1.1, 2.7.1.2), encoded by tll1495 or tlr2355.
- H2O + alpha-D-glucose 6-phosphate(2-) <-> phosphate + alpha-D-glucose in the intracellular. alpha-D-Glucose 6-phosphate phosphohydrolase (EC 3.1.3.9), encoded by tll1495 or tlr2355.
- H(+) + AMP + alpha-D-glucose 6-phosphate(2-) <-> ADP + alpha-D-glucose in the intracellular. ADP:D-glucose 6-phosphotransferase (EC 2.7.1.147), encoded by tll1495 or tlr2355.
- H(+) + AMP + beta-D-glucose 6-phosphate(2-) <-> beta-D-glucose + ADP in the intracellular. ADP:D-glucose 6-phosphotransferase (EC 2.7.1.147), encoded by tll1495 or tlr2355.
- H(+) + AMP + D-fructofuranose 1,6-bisphosphate(4-) <-> ADP + beta-D-fructofuranose 6-phosphate(2-) in the intracellular. ADP:D-fructose-6-phosphate 1-phosphotransferase (EC 2.7.1.146), encoded by tll0541 or tll1276 or tll1316.
- 3-phosphonato-D-glyceroyl phosphate(4-) + ADP <-> 3-phospho-D-glycerate + ATP in the intracellular. ATP:3-phospho-D-glycerate 1-phosphotransferase (EC 2.7.2.3), encoded by tll2268.
- diphosphate(3-) + AMP + acetyl-CoA(4-) <-> CoA + acetate + ATP in the intracellular. Acetate:CoA ligase (AMP-forming) (EC 6.2.1.1), encoded by tll0887.
- CoA + acetate + ATP <-> acetyl-CoA(4-) + ADP + phosphate in the intracellular. Acetate:CoA ligase (ADP-forming) (EC 6.2.1.13), encoded by tll0887.

Genes: tlr0376, tlr0227, tll0204, tlr1169, tll0880, tll1824, tlr1296, tll0868, tll1299, tll2275, tlr0516, tlr0267, tll0583, tlr0765, tlr0658, tll0390, tlr0151, tlr1228, tlr1532, tll0043, tll1466, tlr0966, tll1316, tll0541, tll1276, tll0717, tlr1976, tll1495, tlr2355, tll2268, tll0887, tll0990, tll1912